One subsystem of filtered-Reactions.tbl (DriesClose/Validation-PaRMMoSaHN), a genome-scale metabolic model of an organism or community that the file does not name: 9 reactions and 20 genes.

- H2O + ATP => H+ + ADP + Phosphate in the cytosol. ATP phosphohydrolase (protein-secreting) (EC 7.1.2.2, 3.6.3.14), encoded by ((BPNJPA_13675 or BPNJPA_14265 or BPNJPA_14785) and BPNJPA_14775) or BPNJPA_00660 or BPNJPA_03180 or BPNJPA_04780 or BPNJPA_08020 or BPNJPA_10130 or BPNJPA_11895 or BPNJPA_12110 or BPNJPA_13490 or BPNJPA_14630.
- Starch <=> Dextrin in the cytosol. alpha-amylase (EC 3.2.1.1), encoded by BPNJPA_01000.
- 3 H2O + starch (n=27, 3xalpha1-6, 23xalpha1-4)-e0 => Maltotridecaose-e0 + Maltooctaose-e0 + 2 Amylotriose in the extracellular space. Pullulanase (exo, acting on n27-Starch with 3 alpha1-4 bonds) (EC 3.2.1.41, 3.2.1.69), encoded by BPNJPA_01025.
- 3 H2O + Maltooctaose-e0 => 4 Maltose in the extracellular space. alpha or beta glcosidase (acting on maltooctaose) (EC 3.2.1.1), encoded by BPNJPA_01000.
- H2O [cytosol] + ATP [cytosol] + Maltose [extracellular space] => H+ [cytosol] + Maltose [cytosol] + ADP [cytosol] + Phosphate [cytosol]. Maltose-ABC transport (EC 3.6.3.18, 3.6.3.19, 3.A.1.1.-), encoded by BPNJPA_02680 or BPNJPA_03120 or BPNJPA_09160 or BPNJPA_14415 or BPNJPA_15245.
- 6 H2O + Maltotridecaose-e0 => D-Glucose + 6 Maltose in the extracellular space. alpha or beta glcosidase (acting on maltotridecaose) (EC 3.2.1.1), encoded by BPNJPA_01000.
- 3 H2O + starch (n=19, 3xalpha1-6, 15xalpha1-4)-e0 => 2 D-Glucose + Maltohexaose-e0 + Maltoundecaose-e0 in the extracellular space. Pullulanase (exo, acting on n19-Starch with 3 alpha1-4 bonds) (EC 3.2.1.41, 3.2.1.69), encoded by BPNJPA_01025.
- 5 H2O + Maltoundecaose-e0 => D-Glucose + 5 Maltose in the extracellular space. alpha or beta glcosidase (acting on maltoundecaose) (EC 3.2.1.1), encoded by BPNJPA_01000.
- 2 H2O + Maltohexaose-e0 => 3 Maltose in the extracellular space. alpha or beta glcosidase (acting on maltohexose) (EC 3.2.1.1), encoded by BPNJPA_01000.

Subsystem: EXC-STARCH-N27